Glycerophospholipid metabolism in an organism or community that the file does not name
Subsystem of SRR9220135.asm1 (Gibbons-Lab/2021_microbiome_course_data), a genome-scale metabolic model of an organism or community that the file does not name. It holds 161 reactions and 29 genes.
The model file names no subsystems; reactions are grouped by the subsystem or pathway that their identifiers have in BiGG, VMH, KEGG or MetaCyc, so a group may be only a fragment of its pathway.

1. 2 acyl acyl carrier protein glycerophospho glycerol acyltransferase  n C160
   2-Acyl-sn-glycero-3-phosphoglycerol (n-C16:1) + Cis-hexadec-9-enoyl-[acyl-carrier protein] (n-C16:1) => Acyl carrier protein + Phosphatidylglycerol (dihexadec-9-enoyl, n-C16:1)  (cytosol)
   Genes: k141_300_38

2. 2 acyl acyl carrier protein glycerophospho glycerol acyltransferase  n C160
   2-Acyl-sn-glycero-3-phosphoethanolamine (n-C16:1) + Cis-hexadec-9-enoyl-[acyl-carrier protein] (n-C16:1) => Acyl carrier protein + Phosphatidylethanolamine (dihexadec-9enoyl, n-C16:1)  (cytosol)
   Genes: k141_300_38

3. 2-acyl-glycerophospho-ethanolamine acyltransferase (n-C14:0)
   2-Acyl-sn-glycero-3-phosphoethanolamine (n-C14:0) + ATP + Tetradecanoate (n-C14:0) => AMP + Phosphatidylethanolamine (ditetradecanoyl, n-C14:0) + Diphosphate  (cytosol)
   Genes: k141_300_37

4. 2-acyl-glycerophospho-ethanolamine acyltransferase (n-C16:0), EC 2.3.1.40
   2-Acyl-sn-glycero-3-phosphoethanolamine (n-C16:0) + ATP + Hexadecanoate (n-C16:0) => AMP + Phosphatidylethanolamine (dihexadecanoyl, n-C16:0) + Diphosphate  (cytosol)
   Genes: k141_300_37

5. 2-acyl-glycerophospho-ethanolamine acyltransferase (n-C18:0), EC 2.3.1.40
   2-Acyl-sn-glycero-3-phosphoethanolamine (n-C18:0) + ATP + Octadecanoate (n-C18:0) => AMP + Phosphatidylethanolamine (dioctadecanoyl, n-C18:0) + Diphosphate  (cytosol)
   Genes: k141_300_37

6. 2-acyl-glycerophospho-ethanolamine acyltransferase (n-C18:1)
   2-Acyl-sn-glycero-3-phosphoethanolamine (n-C18:1) + ATP + Octadecenoate (n-C18:1) => AMP + Phosphatidylethanolamine (dioctadec-11-enoyl, n-C18:1) + Diphosphate  (cytosol)
   Genes: k141_300_37

7. 2-acyl-glycerophospho-glycerol acyltransferase (n-C14:0)
   2-Acyl-sn-glycero-3-phosphoglycerol (n-C14:0) + ATP + Tetradecanoate (n-C14:0) => AMP + Phosphatidylglycerol (ditetradecanoyl, n-C14:0) + Diphosphate  (cytosol)
   Genes: k141_300_37

8. 2-acyl-glycerophospho-glycerol acyltransferase (n-C16:0)
   2-Acyl-sn-glycero-3-phosphoglycerol (n-C16:0) + ATP + Hexadecanoate (n-C16:0) => AMP + Phosphatidylglycerol (dihexadecanoyl, n-C16:0) + Diphosphate  (cytosol)
   Genes: k141_300_37

9. 2-acyl-glycerophospho-glycerol acyltransferase (n-C18:0)
   2-Acyl-sn-glycero-3-phosphoglycerol (n-C18:0) + ATP + Octadecanoate (n-C18:0) => AMP + Phosphatidylglycerol (dioctadecanoyl, n-C18:0) + Diphosphate  (cytosol)
   Genes: k141_300_37

10. 2-acyl-glycerophospho-glycerol acyltransferase (n-C18:1)
   2-Acyl-sn-glycero-3-phosphoglycerol (n-C18:1) + ATP + Octadecenoate (n-C18:1) => AMP + Phosphatidylglycerol (dioctadec-11-enoyl, n-C18:1) + Diphosphate  (cytosol)
   Genes: k141_300_37

11. Acyl-(acyl carrier protein):phosphate acyltransferase (C12:0)
   Dodecanoyl-ACP (n-C12:0ACP) + H+ + Phosphate => Acyl carrier protein + Dodecanoly-phosphate (n-C12:0)  (cytosol)
   Genes: k141_245_55 or (k141_245_51 and k141_245_55)

12. Acyl-phosphate:glycerol-3-phosphate acyltransferase (C12:0)
   Dodecanoly-phosphate (n-C12:0) + Glycerol 3-phosphate => 1-dodecanoyl-sn-glycerol 3-phosphate + H+ + Phosphate  (cytosol)
   Genes: k141_48_20

13. 1-tetradecanoyl-sn-glycerol 3-phosphate O-acyltransferase (n-C12:0), EC 2.3.1.51
   1-dodecanoyl-sn-glycerol 3-phosphate + Dodecanoyl-ACP (n-C12:0ACP) => Acyl carrier protein + 1,2-didodecanoyl-sn-glycerol 3-phosphate  (cytosol)
   Genes: k141_258_2

14. CDP-diacylglycerol synthetase (n-C12:0), EC 2.7.7.41
   CTP + H+ + 1,2-didodecanoyl-sn-glycerol 3-phosphate => CDP-1,2-didodecanoylglycerol + Diphosphate  (cytosol)
   Genes: k141_145_3 or k141_35_41

15. CDP-Diacylglycerol pyrophostatase (n-C12:0), EC 3.6.1.26
   CDP-1,2-didodecanoylglycerol + H2O => CMP + 2 H+ + 1,2-didodecanoyl-sn-glycerol 3-phosphate  (cytosol)
   Genes: k141_7_20

16. Phosphatidate phosphatase (n-C12:0)
   H2O + 1,2-didodecanoyl-sn-glycerol 3-phosphate => 1,2-Diacyl-sn-glycerol (didodecanoyl, n-C12:0) + Phosphate  (cytosol)
   Genes: k141_281_24

17. Diacylglycerol kinase (n-C12:0)
   1,2-Diacyl-sn-glycerol (didodecanoyl, n-C12:0) + ATP => ADP + H+ + 1,2-didodecanoyl-sn-glycerol 3-phosphate  (cytosol)
   Genes: k141_264_18

18. Phosphatidylglycerol synthase (n-C12:0), EC 2.7.8.5
   CDP-1,2-didodecanoylglycerol + Glycerol 3-phosphate => CMP + H+ + Phosphatidylglycerophosphate (didodecanoyl, n-C12:0)  (cytosol)
   Genes: k141_115_213

19. Phosphatidylglycerol phosphate phosphatase (n-C14:0), EC 3.1.3.27
   H2O + Phosphatidylglycerophosphate (didodecanoyl, n-C12:0) => Phosphatidylglycerol (didodecanoyl, n-C12:0) + Phosphate  (cytosol)
   Genes: k141_225_29 or k141_281_24

20. Phosphatidylserine syntase (n-C12:0), EC 2.7.8.8
   CDP-1,2-didodecanoylglycerol + L-Serine => CMP + H+ + Phosphatidylserine (didodecanoyl, n-C12:0)  (cytosol)
   Genes: k141_303_66

21. Phosphatidylserine decarboxylase (n-C12:0), EC 4.1.1.65
   H+ + Phosphatidylserine (didodecanoyl, n-C12:0) => CO2 + Phosphatidylethanolamine (didodecanoyl, n-C12:0)  (cytosol)
   Genes: k141_47_41

22. Acylphosphatase (C12:0)
   Dodecanoly-phosphate (n-C12:0) + H2O => Dodecanoate (n-C12:0) + 2 H+ + Phosphate  (cytosol)
   Genes: k141_245_158

23. 2-acyl-glycerophospho-ethanolamine acyltransferase (n-C12:0)
   2-Acyl-sn-glycero-3-phosphoethanolamine (n-C12:0) + ATP + Dodecanoate (n-C12:0) => AMP + Phosphatidylethanolamine (didodecanoyl, n-C12:0) + Diphosphate  (cytosol)
   Genes: k141_300_37

24. 2-acyl-glycerophospho-glycerol acyltransferase (n-C12:0)
   2-Acyl-sn-glycero-3-phosphoglycerol (n-C12:0) + ATP + Dodecanoate (n-C12:0) => AMP + Phosphatidylglycerol (didodecanoyl, n-C12:0) + Diphosphate  (cytosol)
   Genes: k141_300_37

25. Acyl-(acyl carrier protein):phosphate acyltransferase (C14:1)
   H+ + Phosphate + Cis-tetradec-7-enoyl-[acyl-carrier protein] (n-C14:1) => Acyl carrier protein + Tetradecanoyl-phosphate (n-C14:1)  (cytosol)
   Genes: k141_245_55 or (k141_245_51 and k141_245_55)

26. Acyl-phosphate:glycerol-3-phosphate acyltransferase (C14:1)
   Glycerol 3-phosphate + Tetradecanoyl-phosphate (n-C14:1) => 1-tetradec-7-enoyl-sn-glycerol 3-phosphate + H+ + Phosphate  (cytosol)
   Genes: k141_48_20

27. 1-tetradec-7-enoyl-sn-glycerol 3-phosphate O-acyltransferase (n-C14:1), EC 2.3.1.51
   1-tetradec-7-enoyl-sn-glycerol 3-phosphate + Cis-tetradec-7-enoyl-[acyl-carrier protein] (n-C14:1) => Acyl carrier protein + 1,2-ditetradec-7-enoyl-sn-glycerol 3-phosphate  (cytosol)
   Genes: k141_258_2

28. CDP-diacylglycerol synthetase (n-C14:1), EC 2.7.7.41
   CTP + H+ + 1,2-ditetradec-7-enoyl-sn-glycerol 3-phosphate => CDP-1,2-ditetradec-7-enoylglycerol + Diphosphate  (cytosol)
   Genes: k141_145_3 or k141_35_41

29. CDP-Diacylglycerol pyrophostatase (n-C14:1), EC 3.6.1.26
   CDP-1,2-ditetradec-7-enoylglycerol + H2O => CMP + 2 H+ + 1,2-ditetradec-7-enoyl-sn-glycerol 3-phosphate  (cytosol)
   Genes: k141_7_20

30. Phosphatidate phosphatase (n-C14:1)
   H2O + 1,2-ditetradec-7-enoyl-sn-glycerol 3-phosphate => 1,2-Diacyl-sn-glycerol (ditetradec-7-enoyl, n-C14:1) + Phosphate  (cytosol)
   Genes: k141_281_24

31. Diacylglycerol kinase (n-C14:1)
   1,2-Diacyl-sn-glycerol (ditetradec-7-enoyl, n-C14:1) + ATP => ADP + H+ + 1,2-ditetradec-7-enoyl-sn-glycerol 3-phosphate  (cytosol)
   Genes: k141_264_18

32. Phosphatidylglycerol synthase (n-C14:1)
   CDP-1,2-ditetradec-7-enoylglycerol + Glycerol 3-phosphate => CMP + H+ + Phosphatidylglycerophosphate (ditetradec-7-enoyl, n-C14:1)  (cytosol)
   Genes: k141_115_213

33. Phosphatidylglycerol phosphate phosphatase (n-C14:1)
   H2O + Phosphatidylglycerophosphate (ditetradec-7-enoyl, n-C14:1) => Phosphatidylglycerol (ditetradec-7-enoyl, n-C14:1) + Phosphate  (cytosol)
   Genes: k141_225_29 or k141_281_24

34. Phosphatidylserine syntase (n-C14:1)
   CDP-1,2-ditetradec-7-enoylglycerol + L-Serine => CMP + H+ + Phosphatidylserine (ditetradec-7-enoyl, n-C14:1)  (cytosol)
   Genes: k141_303_66

35. Phosphatidylserine decarboxylase (n-C14:1)
   H+ + Phosphatidylserine (ditetradec-7-enoyl, n-C14:1) => CO2 + Phosphatidylethanolamine (ditetradec-7-enoyl, n-C14:1)  (cytosol)
   Genes: k141_47_41

36. Acylphosphatase (C14:1)
   H2O + Tetradecanoyl-phosphate (n-C14:1) => 2 H+ + Phosphate + Tetradecenoate (n-C14:1)  (cytosol)
   Genes: k141_245_158

37. 2-acyl-glycerophospho-ethanolamine acyltransferase (n-C14:1)
   2-Acyl-sn-glycero-3-phosphoethanolamine (n-C14:1) + ATP + Tetradecenoate (n-C14:1) => AMP + Phosphatidylethanolamine (ditetradec-7-enoyl, n-C14:1) + Diphosphate  (cytosol)
   Genes: k141_300_37

38. 2-acyl-glycerophospho-glycerol acyltransferase (n-C14:1)
   2-Acyl-sn-glycero-3-phosphoglycerol (n-C14:1) + ATP + Tetradecenoate (n-C14:1) => AMP + Phosphatidylglycerol (ditetradec-7-enoyl, n-C14:1) + Diphosphate  (cytosol)
   Genes: k141_300_37

39. Acyl-(acyl carrier protein):phosphate acyltransferase (C16:1)
   H+ + Cis-hexadec-9-enoyl-[acyl-carrier protein] (n-C16:1) + Phosphate => Acyl carrier protein + Hexadecanoyl-phosphate (n-C16:1)  (cytosol)
   Genes: k141_245_55 or (k141_245_51 and k141_245_55)

40. Acyl-phosphate:glycerol-3-phosphate acyltransferase (C16:1)
   Glycerol 3-phosphate + Hexadecanoyl-phosphate (n-C16:1) => 1-hexadec-9-enoyl-sn-glycerol 3-phosphate + H+ + Phosphate  (cytosol)
   Genes: k141_48_20

41. 1-hexadec-7-enoyl-sn-glycerol 3-phosphate O-acyltransferase (n-C16:1), EC 2.3.1.51
   1-hexadec-9-enoyl-sn-glycerol 3-phosphate + Cis-hexadec-9-enoyl-[acyl-carrier protein] (n-C16:1) => Acyl carrier protein + 1,2-dihexadec-9-enoyl-sn-glycerol 3-phosphate  (cytosol)
   Genes: k141_258_2

42. CDP-diacylglycerol synthetase (n-C16:1), EC 2.7.7.41
   CTP + H+ + 1,2-dihexadec-9-enoyl-sn-glycerol 3-phosphate => CDP-1,2-dihexadec-9-enoylglycerol + Diphosphate  (cytosol)
   Genes: k141_145_3 or k141_35_41

43. CDP-Diacylglycerol pyrophostatase (n-C16:1), EC 3.6.1.26
   CDP-1,2-dihexadec-9-enoylglycerol + H2O => CMP + 2 H+ + 1,2-dihexadec-9-enoyl-sn-glycerol 3-phosphate  (cytosol)
   Genes: k141_7_20

44. Phosphatidate phosphatase (n-C16:1)
   H2O + 1,2-dihexadec-9-enoyl-sn-glycerol 3-phosphate => 1,2-Diacyl-sn-glycerol (dihexadec-9-enoyl, n-C16:1) + Phosphate  (cytosol)
   Genes: k141_281_24

45. Diacylglycerol kinase (n-C16:1)
   1,2-Diacyl-sn-glycerol (dihexadec-9-enoyl, n-C16:1) + ATP => ADP + H+ + 1,2-dihexadec-9-enoyl-sn-glycerol 3-phosphate  (cytosol)
   Genes: k141_264_18

46. Phosphatidylglycerol synthase (n-C16:1), EC 2.7.8.5
   CDP-1,2-dihexadec-9-enoylglycerol + Glycerol 3-phosphate => CMP + H+ + Phosphatidylglycerophosphate (dihexadec-9-enoyl, n-C16:1)  (cytosol)
   Genes: k141_115_213

47. Phosphatidylglycerol phosphate phosphatase (n-C16:1), EC 3.1.3.27
   H2O + Phosphatidylglycerophosphate (dihexadec-9-enoyl, n-C16:1) => Phosphatidylglycerol (dihexadec-9-enoyl, n-C16:1) + Phosphate  (cytosol)
   Genes: k141_225_29 or k141_281_24

48. Phosphatidylserine syntase (n-C16:1), EC 2.7.8.8
   CDP-1,2-dihexadec-9-enoylglycerol + L-Serine => CMP + H+ + Phosphatidylserine (dihexadec-9-enoyl, n-C16:1)  (cytosol)
   Genes: k141_303_66

49. Phosphatidylserine decarboxylase (n-C16:1), EC 4.1.1.65
   H+ + Phosphatidylserine (dihexadec-9-enoyl, n-C16:1) => CO2 + Phosphatidylethanolamine (dihexadec-9enoyl, n-C16:1)  (cytosol)
   Genes: k141_47_41

50. Acylphosphatase (C16:1)
   H2O + Hexadecanoyl-phosphate (n-C16:1) => 2 H+ + Hexadecenoate (n-C16:1) + Phosphate  (cytosol)
   Genes: k141_245_158

51. 2-acyl-glycerophospho-ethanolamine acyltransferase (n-C16:1)
   2-Acyl-sn-glycero-3-phosphoethanolamine (n-C16:1) + ATP + Hexadecenoate (n-C16:1) => AMP + Phosphatidylethanolamine (dihexadec-9enoyl, n-C16:1) + Diphosphate  (cytosol)
   Genes: k141_300_37

52. 2-acyl-glycerophospho-glycerol acyltransferase (n-C16:1)
   2-Acyl-sn-glycero-3-phosphoglycerol (n-C16:1) + ATP + Hexadecenoate (n-C16:1) => AMP + Phosphatidylglycerol (dihexadec-9-enoyl, n-C16:1) + Diphosphate  (cytosol)
   Genes: k141_300_37

53. Aldose reductase (acetol)
   Acetol cytosol + H+ + NADH => (R)-Propane-1,2-diol + NAD+  (cytosol)
   Genes: k141_7_51

54. Glycerophosphodiester phosphodiesterase (Glycerophosphocholine), EC 3.1.4.2, 3.1.4.46
   Sn-Glycero-3-phosphocholine + H2O => Choline + Glycerol 3-phosphate + H+  (cytosol)
   Genes: k141_106_53 or k141_220_107

55. Glycerol-3-phosphate acyltransferase (C12:0), EC 2.3.1.15
   Dodecanoyl-ACP (n-C12:0ACP) + Glycerol 3-phosphate => 1-dodecanoyl-sn-glycerol 3-phosphate + Acyl carrier protein  (cytosol)
   Genes: k141_245_55 or k141_264_17 or (k141_245_51 and k141_264_17)

56. Glycerol-3-phosphate acyltransferase (C14:1), EC 2.3.1.15
   Glycerol 3-phosphate + Cis-tetradec-7-enoyl-[acyl-carrier protein] (n-C14:1) => 1-tetradec-7-enoyl-sn-glycerol 3-phosphate + Acyl carrier protein  (cytosol)
   Genes: k141_264_17 or (k141_245_51 and k141_264_17)

57. Glycerol-3-phosphate acyltransferase (C16:1), EC 2.3.1.15
   Glycerol 3-phosphate + Cis-hexadec-9-enoyl-[acyl-carrier protein] (n-C16:1) => 1-hexadec-9-enoyl-sn-glycerol 3-phosphate + Acyl carrier protein  (cytosol)
   Genes: k141_245_55 or k141_264_17 or (k141_245_51 and k141_264_17)

58. Glycerol 3 phosphate dehydrogenase  NAD, EC 1.1.1.8, 1.1.1.94
   Dihydroxyacetone phosphate + H+ + NADH <=> Glycerol 3-phosphate + NAD+  (cytosol)
   Genes: k141_302_55

59. Glycerol 3 phosphate dehydrogenase  menaquinone 7
   Glycerol 3-phosphate + Menaquinone 7 => Dihydroxyacetone phosphate + Menaquinol 7  (cytosol)
   Genes: k141_220_83

60. Phosphatidylglycerol synthase (n-C14:0)
   CDP-1,2-ditetradecanoylglycerol + Glycerol 3-phosphate => CMP + H+ + Phosphatidylglycerophosphate (ditetradecanoyl, n-C14:0)  (cytosol)
   Genes: k141_115_213

61. Phosphatidylglycerol phosphate phosphatase (n-C14:0)
   H2O + Phosphatidylglycerophosphate (ditetradecanoyl, n-C14:0) => Phosphatidylglycerol (ditetradecanoyl, n-C14:0) + Phosphate  (cytosol)
   Genes: k141_225_29 or k141_281_24

62. Phosphatidylglycerol synthase (n-C16:0), EC 2.7.8.5
   CDP-1,2-dihexadecanoylglycerol + Glycerol 3-phosphate => CMP + H+ + Phosphatidylglycerophosphate (dihexadecanoyl, n-C16:0)  (cytosol)
   Genes: k141_115_213

63. Phosphatidylglycerol phosphate phosphatase (n-C16:0), EC 3.1.3.27
   H2O + Phosphatidylglycerophosphate (dihexadecanoyl, n-C16:0) => Phosphatidylglycerol (dihexadecanoyl, n-C16:0) + Phosphate  (cytosol)
   Genes: k141_225_29 or k141_281_24

64. Phosphatidylglycerol synthase (n-C18:0), EC 2.7.8.5
   CDP-1,2-dioctadecanoylglycerol + Glycerol 3-phosphate => CMP + H+ + Phosphatidylglycerophosphate (dioctadecanoyl, n-C18:0)  (cytosol)
   Genes: k141_115_213

65. Phosphatidylglycerol phosphate phosphatase (n-C18:0), EC 3.1.3.27
   H2O + Phosphatidylglycerophosphate (dioctadecanoyl, n-C18:0) => Phosphatidylglycerol (dioctadecanoyl, n-C18:0) + Phosphate  (cytosol)
   Genes: k141_225_29 or k141_281_24

66. Phosphatidylglycerol synthase (n-C18:1), EC 2.7.8.5
   CDP-1,2-dioctadec-11-enoylglycerol + Glycerol 3-phosphate => CMP + H+ + Phosphatidylglycerophosphate (dioctadec-11-enoyl, n-C18:1)  (cytosol)
   Genes: k141_115_213

67. Phosphatidylglycerol phosphate phosphatase (n-C18:1), EC 3.1.3.27
   H2O + Phosphatidylglycerophosphate (dioctadec-11-enoyl, n-C18:1) => Phosphatidylglycerol (dioctadec-11-enoyl, n-C18:1) + Phosphate  (cytosol)
   Genes: k141_225_29 or k141_281_24

68. Glycerophosphodiester phosphodiesterase (Glycerophosphocholine), EC 3.1.4.2, 3.1.4.46
   Sn-Glycero-3-phosphocholine + H2O => Choline + Glycerol 3-phosphate + H+  (periplasm)
   Genes: k141_106_53

69. Glycerophosphodiester phosphodiesterase (Glycerophosphoserine), EC 3.1.4.46
   Glycerophosphoserine + H2O => Glycerol 3-phosphate + H+ + L-Serine  (cytosol)
   Genes: k141_106_53 or k141_220_107

70. Glycerophosphodiester phosphodiesterase (Glycerophosphoserine), EC 3.1.4.46
   Glycerophosphoserine + H2O => Glycerol 3-phosphate + H+ + L-Serine  (periplasm)
   Genes: k141_106_53

71. Glycerophosphodiester phosphodiesterase (Glycerophosphoinositol), EC 3.1.4.44
   Sn-Glycero-3-phospho-1-inositol + H2O => Glycerol 3-phosphate + H+ + Myo-Inositol  (cytosol)
   Genes: k141_106_53 or k141_220_107

72. Glycerophosphodiester phosphodiesterase (Glycerophosphoinositol), EC 3.1.4.44
   Sn-Glycero-3-phospho-1-inositol + H2O => Glycerol 3-phosphate + H+ + Myo-Inositol  (periplasm)
   Genes: k141_106_53

73. Lysophospholipase L2 (2-acylglycerophosphotidate, n-C12:0), EC 3.1.1.5
   2-dodecanoyl-sn-glycerol 3-phosphate + H2O => Dodecanoate (n-C12:0) + Glycerol 3-phosphate + 2 H+  (cytosol)
   Genes: k141_99_57

74. Lysophospholipase L2 (2-acylglycerophosphotidate, n-C14:1), EC 3.1.1.5
   2-tetradec-7-enoyl-sn-glycerol 3-phosphate + H2O => Glycerol 3-phosphate + 2 H+ + Tetradecenoate (n-C14:1)  (cytosol)
   Genes: k141_99_57

75. Lysophospholipase L2 (2-acylglycerophosphotidate, n-C16:1)
   2-hexadec-9-enoyl-sn-glycerol 3-phosphate + H2O => Glycerol 3-phosphate + 2 H+ + Hexadecenoate (n-C16:1)  (cytosol)
   Genes: k141_99_57

76. Lysophospholipase L2 (2-acylglycerophosphoethanolamine, n-C12:0)
   2-Acyl-sn-glycero-3-phosphoethanolamine (n-C12:0) + H2O => Dodecanoate (n-C12:0) + Sn-Glycero-3-phosphoethanolamine + H+  (cytosol)
   Genes: k141_99_57

77. Glycerophosphodiester phosphodiesterase (Glycerophosphoethanolamine), EC 3.1.4.2, 3.1.4.46
   Sn-Glycero-3-phosphoethanolamine + H2O => Ethanolamine + Glycerol 3-phosphate + H+  (cytosol)
   Genes: k141_106_53 or k141_220_107

78. Lysophospholipase L2 (2-acylglycerophosphoethanolamine, n-C14:1)
   2-Acyl-sn-glycero-3-phosphoethanolamine (n-C14:1) + H2O => Sn-Glycero-3-phosphoethanolamine + H+ + Tetradecenoate (n-C14:1)  (cytosol)
   Genes: k141_99_57

79. Lysophospholipase L2 (2-acylglycerophosphoethanolamine, n-C16:1)
   2-Acyl-sn-glycero-3-phosphoethanolamine (n-C16:1) + H2O => Sn-Glycero-3-phosphoethanolamine + H+ + Hexadecenoate (n-C16:1)  (cytosol)
   Genes: k141_99_57

80. Lysophospholipase L2 (2-acylglycerophosphoglycerol, n-C12:0)
   2-Acyl-sn-glycero-3-phosphoglycerol (n-C12:0) + H2O => Dodecanoate (n-C12:0) + Glycerophosphoglycerol + H+  (cytosol)
   Genes: k141_99_57

81. Glycerophosphodiester phosphodiesterase (Glycerophosphoglycerol), EC 3.1.4.46
   Glycerophosphoglycerol + H2O => Glycerol 3-phosphate + Glycerol + H+  (cytosol)
   Genes: k141_106_53 or k141_220_107

82. Lysophospholipase L2 (2-acylglycerophosphoglycerol, n-C14:1)
   2-Acyl-sn-glycero-3-phosphoglycerol (n-C14:1) + H2O => Glycerophosphoglycerol + H+ + Tetradecenoate (n-C14:1)  (cytosol)
   Genes: k141_99_57

83. Lysophospholipase L2 (2-acylglycerophosphoglycerol, n-C16:1)
   2-Acyl-sn-glycero-3-phosphoglycerol (n-C16:1) + H2O => Glycerophosphoglycerol + H+ + Hexadecenoate (n-C16:1)  (cytosol)
   Genes: k141_99_57

84. Phosphatidylglycerol phosphate phosphatase (periplasm, n-C14:0), EC 3.1.3.27
   H2O + Phosphatidylglycerophosphate (didodecanoyl, n-C12:0) => Phosphatidylglycerol (didodecanoyl, n-C12:0) + Phosphate  (periplasm)
   Genes: k141_225_29 or k141_281_24

85. Cardiolipin synthase (periplasmic, n-C12:0)
   2 Phosphatidylglycerol (didodecanoyl, n-C12:0) <=> Cardiolipin (tetradodecanoyl, n-C12:0) + Glycerol  (periplasm)
   Genes: k141_164_92 or k141_197_11 or k141_245_99

86. Cardiolipin hydrolase (periplasm, n-C12:0)
   Cardiolipin (tetradodecanoyl, n-C12:0) + H2O => H+ + 1,2-didodecanoyl-sn-glycerol 3-phosphate + Phosphatidylglycerol (didodecanoyl, n-C12:0)  (periplasm)

87. Phospholipase A1 (phosphatidate, n-C12:0) (periplasm), EC 3.1.1.32
   H2O + 1,2-didodecanoyl-sn-glycerol 3-phosphate => 2-dodecanoyl-sn-glycerol 3-phosphate + Dodecanoate (n-C12:0)  (periplasm)
   Genes: k141_99_53

88. Phospholipase A2 (phosphatidate, n-C12:0) (periplasm), EC 3.1.1.4
   H2O + 1,2-didodecanoyl-sn-glycerol 3-phosphate => 1-dodecanoyl-sn-glycerol 3-phosphate + Dodecanoate (n-C12:0) + H+  (periplasm)
   Genes: k141_99_53

89. Lysophospholipase L1 (2-acylglycerophosphotidate, n-C12:0) (periplasm), EC 3.1.1.5
   1-dodecanoyl-sn-glycerol 3-phosphate + H2O => Dodecanoate (n-C12:0) + Glycerol 3-phosphate + H+  (periplasm)
   Genes: k141_265_14

90. Phospholipase A1 (phosphatidylglycerol, n-C12:0) (periplasm)
   H2O + Phosphatidylglycerol (didodecanoyl, n-C12:0) => 2-Acyl-sn-glycero-3-phosphoglycerol (n-C12:0) + Dodecanoate (n-C12:0) + H+  (periplasm)
   Genes: k141_99_53

91. Phospholipase A2 (phosphatidylglycerol, n-C12:0) (periplasm)
   H2O + Phosphatidylglycerol (didodecanoyl, n-C12:0) => 1-Acyl-sn-glycero-3-phosphoglycerol (n-C12:0) + Dodecanoate (n-C12:0) + H+  (periplasm)
   Genes: k141_99_53

92. Lysophospholipase L1 (2-acylglycerophosphoglycerol, n-C12:0) (periplasm)
   1-Acyl-sn-glycero-3-phosphoglycerol (n-C12:0) + H2O => Dodecanoate (n-C12:0) + Glycerophosphoglycerol + H+  (periplasm)
   Genes: k141_265_14

93. Glycerophosphodiester phosphodiesterase (Glycerophosphoglycerol), EC 3.1.4.46
   Glycerophosphoglycerol + H2O => Glycerol 3-phosphate + Glycerol + H+  (periplasm)
   Genes: k141_106_53

94. Cardiolipin synthase (periplasmic, n-C14:0)
   2 Phosphatidylglycerol (ditetradecanoyl, n-C14:0) <=> Cardiolipin (tetratetradecanoyl, n-C14:0) + Glycerol  (periplasm)
   Genes: k141_164_92 or k141_197_11 or k141_245_99

95. Cardiolipin hydrolase (periplasm, n-C14:0)
   Cardiolipin (tetratetradecanoyl, n-C14:0) + H2O => H+ + 1,2-ditetradecanoyl-sn-glycerol 3-phosphate + Phosphatidylglycerol (ditetradecanoyl, n-C14:0)  (periplasm)

96. Phosphatidate phosphatase (periplasmic, n-C14:0)
   H2O + 1,2-ditetradecanoyl-sn-glycerol 3-phosphate => 1,2-Diacyl-sn-glycerol (ditetradecanoyl, n-C14:0) + Phosphate  (periplasm)
   Genes: k141_281_24

97. Phospholipase A1 (phosphatidylglycerol, n-C14:0) (periplasm)
   H2O + Phosphatidylglycerol (ditetradecanoyl, n-C14:0) => 2-Acyl-sn-glycero-3-phosphoglycerol (n-C14:0) + H+ + Tetradecanoate (n-C14:0)  (periplasm)
   Genes: k141_99_53

98. Cardiolipin synthase (periplasmic, n-C14:1)
   2 Phosphatidylglycerol (ditetradec-7-enoyl, n-C14:1) <=> Cardiolipin (tetratetradec-7-enoyl, n-C14:1) + Glycerol  (periplasm)
   Genes: k141_164_92 or k141_197_11 or k141_245_99

99. Cardiolipin hydrolase (periplasm, n-C14:1)
   Cardiolipin (tetratetradec-7-enoyl, n-C14:1) + H2O => H+ + 1,2-ditetradec-7-enoyl-sn-glycerol 3-phosphate + Phosphatidylglycerol (ditetradec-7-enoyl, n-C14:1)  (periplasm)

100. Phospholipase A1 (phosphatidate, n-C14:1) (periplasm), EC 3.1.1.32
   H2O + 1,2-ditetradec-7-enoyl-sn-glycerol 3-phosphate => 2-tetradec-7-enoyl-sn-glycerol 3-phosphate + Tetradecenoate (n-C14:1)  (periplasm)
   Genes: k141_99_53

101. Phospholipase A2 (phosphatidate, n-C14:1) (periplasm), EC 3.1.1.4
   H2O + 1,2-ditetradec-7-enoyl-sn-glycerol 3-phosphate => 1-tetradec-7-enoyl-sn-glycerol 3-phosphate + H+ + Tetradecenoate (n-C14:1)  (periplasm)
   Genes: k141_99_53

102. Lysophospholipase L1 (2-acylglycerophosphotidate, n-C14:1) (periplasm), EC 3.1.1.5
   1-tetradec-7-enoyl-sn-glycerol 3-phosphate + H2O => Glycerol 3-phosphate + H+ + Tetradecenoate (n-C14:1)  (periplasm)
   Genes: k141_265_14

103. Phospholipase A1 (phosphatidylglycerol, n-C14:1) (periplasm)
   H2O + Phosphatidylglycerol (ditetradec-7-enoyl, n-C14:1) => 2-Acyl-sn-glycero-3-phosphoglycerol (n-C14:1) + H+ + Tetradecenoate (n-C14:1)  (periplasm)
   Genes: k141_99_53

104. Phospholipase A2 (phosphatidylglycerol, n-C14:1) (periplasm)
   H2O + Phosphatidylglycerol (ditetradec-7-enoyl, n-C14:1) => 1-Acyl-sn-glycero-3-phosphoglycerol (n-C14:1) + H+ + Tetradecenoate (n-C14:1)  (periplasm)
   Genes: k141_99_53

105. Lysophospholipase L1 (2-acylglycerophosphoglycerol, n-C14:1) (periplasm)
   1-Acyl-sn-glycero-3-phosphoglycerol (n-C14:1) + H2O => Glycerophosphoglycerol + H+ + Tetradecenoate (n-C14:1)  (periplasm)
   Genes: k141_265_14

106. Cardiolipin synthase (periplasmic, n-C16:0)
   2 Phosphatidylglycerol (dihexadecanoyl, n-C16:0) <=> Cardiolipin (tetrahexadecanoyl, n-C16:0) + Glycerol  (periplasm)
   Genes: k141_164_92 or k141_197_11 or k141_245_99

107. Cardiolipin hydrolase (periplasm, n-C16:0)
   Cardiolipin (tetrahexadecanoyl, n-C16:0) + H2O => H+ + 1,2-dihexadecanoyl-sn-glycerol 3-phosphate + Phosphatidylglycerol (dihexadecanoyl, n-C16:0)  (periplasm)

108. Phosphatidate phosphatase (periplasmic, n-C16:0), EC 3.1.3.4
   H2O + 1,2-dihexadecanoyl-sn-glycerol 3-phosphate => 1,2-Diacyl-sn-glycerol (dihexadecanoyl, n-C16:0) + Phosphate  (periplasm)
   Genes: k141_281_24

109. Phospholipase A1 (phosphatidylglycerol, n-C16:0) (periplasm)
   H2O + Phosphatidylglycerol (dihexadecanoyl, n-C16:0) => 2-Acyl-sn-glycero-3-phosphoglycerol (n-C16:0) + H+ + Hexadecanoate (n-C16:0)  (periplasm)
   Genes: k141_99_53

110. Cardiolipin synthase (periplasmic, n-C16:1)
   2 Phosphatidylglycerol (dihexadec-9-enoyl, n-C16:1) <=> Cardiolipin (tetrahexadec-9-enoyl, n-C16:1) + Glycerol  (periplasm)
   Genes: k141_164_92 or k141_197_11 or k141_245_99

111. Cardiolipin hydrolase (periplasm, n-C16:1)
   Cardiolipin (tetrahexadec-9-enoyl, n-C16:1) + H2O => H+ + 1,2-dihexadec-9-enoyl-sn-glycerol 3-phosphate + Phosphatidylglycerol (dihexadec-9-enoyl, n-C16:1)  (periplasm)

112. Phospholipase A1 (phosphatidate, n-C16:1) (periplasm)
   H2O + 1,2-dihexadec-9-enoyl-sn-glycerol 3-phosphate => 2-hexadec-9-enoyl-sn-glycerol 3-phosphate + Hexadecenoate (n-C16:1)  (periplasm)
   Genes: k141_99_53

113. Phospholipase A2 (phosphatidate, n-C16:1) (periplasm)
   H2O + 1,2-dihexadec-9-enoyl-sn-glycerol 3-phosphate => 1-hexadec-9-enoyl-sn-glycerol 3-phosphate + H+ + Hexadecenoate (n-C16:1)  (periplasm)
   Genes: k141_99_53

114. Lysophospholipase L1 (2-acylglycerophosphotidate, n-C16:1) (periplasm)
   1-hexadec-9-enoyl-sn-glycerol 3-phosphate + H2O => Glycerol 3-phosphate + H+ + Hexadecenoate (n-C16:1)  (periplasm)
   Genes: k141_265_14

115. Phospholipase A1 (phosphatidylglycerol, n-C16:1) (periplasm)
   H2O + Phosphatidylglycerol (dihexadec-9-enoyl, n-C16:1) => 2-Acyl-sn-glycero-3-phosphoglycerol (n-C16:1) + H+ + Hexadecenoate (n-C16:1)  (periplasm)
   Genes: k141_99_53

116. Phospholipase A2 (phosphatidylglycerol, n-C16:1) (periplasm)
   H2O + Phosphatidylglycerol (dihexadec-9-enoyl, n-C16:1) => 1-Acyl-sn-glycero-3-phosphoglycerol (n-C16:1) + H+ + Hexadecenoate (n-C16:1)  (periplasm)
   Genes: k141_99_53

117. Lysophospholipase L1 (2-acylglycerophosphoglycerol, n-C16:1) (periplasm)
   1-Acyl-sn-glycero-3-phosphoglycerol (n-C16:1) + H2O => Glycerophosphoglycerol + H+ + Hexadecenoate (n-C16:1)  (periplasm)
   Genes: k141_265_14

118. Cardiolipin synthase (periplasmic, n-C18:0)
   2 Phosphatidylglycerol (dioctadecanoyl, n-C18:0) <=> Cardiolipin (tetraoctadecanoyl, n-C18:0) + Glycerol  (periplasm)
   Genes: k141_164_92 or k141_197_11 or k141_245_99

119. Cardiolipin hydrolase (periplasm, n-C18:0)
   Cardiolipin (tetraoctadecanoyl, n-C18:0) + H2O => H+ + 1,2-dioctadecanoyl-sn-glycerol 3-phosphate + Phosphatidylglycerol (dioctadecanoyl, n-C18:0)  (periplasm)

120. Phosphatidate phosphatase (periplasmic, n-C18:0)
   H2O + 1,2-dioctadecanoyl-sn-glycerol 3-phosphate => 1,2-Diacyl-sn-glycerol (dioctadecanoyl, n-C18:0) + Phosphate  (periplasm)
   Genes: k141_281_24

121. Phospholipase A1 (phosphatidylglycerol, n-C18:0) (periplasm)
   H2O + Phosphatidylglycerol (dioctadecanoyl, n-C18:0) => 2-Acyl-sn-glycero-3-phosphoglycerol (n-C18:0) + H+ + Octadecanoate (n-C18:0)  (periplasm)
   Genes: k141_99_53

122. Cardiolipin synthase (periplasmic, n-C18:1)
   2 Phosphatidylglycerol (dioctadec-11-enoyl, n-C18:1) <=> Cardiolipin (tetraoctadec-11-enoyl, n-C18:1) + Glycerol  (periplasm)
   Genes: k141_164_92 or k141_197_11 or k141_245_99

123. Cardiolipin hydrolase (periplasm, n-C18:1)
   Cardiolipin (tetraoctadec-11-enoyl, n-C18:1) + H2O => H+ + 1,2-dioctadec-11-enoyl-sn-glycerol 3-phosphate + Phosphatidylglycerol (dioctadec-11-enoyl, n-C18:1)  (periplasm)

124. Phosphatidate phosphatase (periplasmic, n-C18:1)
   H2O + 1,2-dioctadec-11-enoyl-sn-glycerol 3-phosphate => 1,2-Diacyl-sn-glycerol (dioctadec-11-enoyl, n-C18:1) + Phosphate  (periplasm)
   Genes: k141_281_24

125. Phospholipase A1 (phosphatidylglycerol, n-C18:1) (periplasm)
   H2O + Phosphatidylglycerol (dioctadec-11-enoyl, n-C18:1) => 2-Acyl-sn-glycero-3-phosphoglycerol (n-C18:1) + H+ + Octadecenoate (n-C18:1)  (periplasm)
   Genes: k141_99_53

126. Phosphatidylglycerol phosphate phosphatase (periplasm, n-C14:0)
   H2O + Phosphatidylglycerophosphate (ditetradecanoyl, n-C14:0) => Phosphatidylglycerol (ditetradecanoyl, n-C14:0) + Phosphate  (periplasm)
   Genes: k141_225_29 or k141_281_24

127. Phosphatidylglycerol phosphate phosphatase (periplasm, n-C14:1)
   H2O + Phosphatidylglycerophosphate (ditetradec-7-enoyl, n-C14:1) => Phosphatidylglycerol (ditetradec-7-enoyl, n-C14:1) + Phosphate  (periplasm)
   Genes: k141_225_29 or k141_281_24

128. Phosphatidylglycerol phosphate phosphatase (periplasm, n-C16:0), EC 3.1.3.27
   H2O + Phosphatidylglycerophosphate (dihexadecanoyl, n-C16:0) => Phosphatidylglycerol (dihexadecanoyl, n-C16:0) + Phosphate  (periplasm)
   Genes: k141_225_29 or k141_281_24

129. Phosphatidylglycerol phosphate phosphatase (periplasm, n-C16:1), EC 3.1.3.27
   H2O + Phosphatidylglycerophosphate (dihexadec-9-enoyl, n-C16:1) => Phosphatidylglycerol (dihexadec-9-enoyl, n-C16:1) + Phosphate  (periplasm)
   Genes: k141_225_29 or k141_281_24

130. Phosphatidylglycerol phosphate phosphatase (periplasm, n-C18:0), EC 3.1.3.27
   H2O + Phosphatidylglycerophosphate (dioctadecanoyl, n-C18:0) => Phosphatidylglycerol (dioctadecanoyl, n-C18:0) + Phosphate  (periplasm)
   Genes: k141_225_29 or k141_281_24

131. Phosphatidylglycerol phosphate phosphatase (periplasm, n-C18:1), EC 3.1.3.27
   H2O + Phosphatidylglycerophosphate (dioctadec-11-enoyl, n-C18:1) => Phosphatidylglycerol (dioctadec-11-enoyl, n-C18:1) + Phosphate  (periplasm)
   Genes: k141_225_29 or k141_281_24

132. Phospholipase A1 (phosphatidylethanolamine, n-C12:0) (periplasm)
   H2O + Phosphatidylethanolamine (didodecanoyl, n-C12:0) => 2-Acyl-sn-glycero-3-phosphoethanolamine (n-C12:0) + Dodecanoate (n-C12:0) + H+  (periplasm)
   Genes: k141_99_53

133. Phospholipase A1 (phosphatidylethanolamine, n-C14:0) (periplasm)
   H2O + Phosphatidylethanolamine (ditetradecanoyl, n-C14:0) => 2-Acyl-sn-glycero-3-phosphoethanolamine (n-C14:0) + H+ + Tetradecanoate (n-C14:0)  (periplasm)
   Genes: k141_99_53

134. Phospholipase A1 (phosphatidylethanolamine, n-C14:1) (periplasm)
   H2O + Phosphatidylethanolamine (ditetradec-7-enoyl, n-C14:1) => 2-Acyl-sn-glycero-3-phosphoethanolamine (n-C14:1) + H+ + Tetradecenoate (n-C14:1)  (periplasm)
   Genes: k141_99_53

135. Phospholipase A1 (phosphatidylethanolamine, n-C16:0) (periplasm), EC 3.1.1.32
   H2O + Phosphatidylethanolamine (dihexadecanoyl, n-C16:0) => 2-Acyl-sn-glycero-3-phosphoethanolamine (n-C16:0) + H+ + Hexadecanoate (n-C16:0)  (periplasm)
   Genes: k141_99_53

136. Phospholipase A1 (phosphatidylethanolamine, n-C16:1) (periplasm)
   H2O + Phosphatidylethanolamine (dihexadec-9enoyl, n-C16:1) => 2-Acyl-sn-glycero-3-phosphoethanolamine (n-C16:1) + H+ + Hexadecenoate (n-C16:1)  (periplasm)
   Genes: k141_99_53

137. Phospholipase A1 (phosphatidylethanolamine, n-C18:0) (periplasm), EC 3.1.1.32
   H2O + Phosphatidylethanolamine (dioctadecanoyl, n-C18:0) => 2-Acyl-sn-glycero-3-phosphoethanolamine (n-C18:0) + H+ + Octadecanoate (n-C18:0)  (periplasm)
   Genes: k141_99_53

138. Phospholipase A1 (phosphatidylethanolamine, n-C18:1) (periplasm)
   H2O + Phosphatidylethanolamine (dioctadec-11-enoyl, n-C18:1) => 2-Acyl-sn-glycero-3-phosphoethanolamine (n-C18:1) + H+ + Octadecenoate (n-C18:1)  (periplasm)
   Genes: k141_99_53

139. Phospholipase A2 (phosphatidylethanolamine, n-C12:0) (periplasm)
   H2O + Phosphatidylethanolamine (didodecanoyl, n-C12:0) => 1-Acyl-sn-glycero-3-phosphoethanolamine (n-C12:0) + Dodecanoate (n-C12:0) + H+  (periplasm)
   Genes: k141_99_53

140. Lysophospholipase L1 (2-acylglycerophosphoethanolamine, n-C12:0) (periplasm)
   1-Acyl-sn-glycero-3-phosphoethanolamine (n-C12:0) + H2O => Dodecanoate (n-C12:0) + Sn-Glycero-3-phosphoethanolamine + H+  (periplasm)
   Genes: k141_265_14

141. Glycerophosphodiester phosphodiesterase (Glycerophosphoethanolamine), EC 3.1.4.2, 3.1.4.46
   Sn-Glycero-3-phosphoethanolamine + H2O => Ethanolamine + Glycerol 3-phosphate + H+  (periplasm)
   Genes: k141_106_53

142. Phospholipase A2 (phosphatidylethanolamine, n-C14:1) (periplasm)
   H2O + Phosphatidylethanolamine (ditetradec-7-enoyl, n-C14:1) => 1-Acyl-sn-glycero-3-phosphoethanolamine (n-C14:1) + H+ + Tetradecenoate (n-C14:1)  (periplasm)
   Genes: k141_99_53

143. Lysophospholipase L1 (2-acylglycerophosphoethanolamine, n-C14:1) (periplasm)
   1-Acyl-sn-glycero-3-phosphoethanolamine (n-C14:1) + H2O => Sn-Glycero-3-phosphoethanolamine + H+ + Tetradecenoate (n-C14:1)  (periplasm)
   Genes: k141_265_14

144. Phospholipase A2 (phosphatidylethanolamine, n-C16:1) (periplasm)
   H2O + Phosphatidylethanolamine (dihexadec-9enoyl, n-C16:1) => 1-Acyl-sn-glycero-3-phosphoethanolamine (n-C16:1) + H+ + Hexadecenoate (n-C16:1)  (periplasm)
   Genes: k141_99_53

145. Lysophospholipase L1 (2-acylglycerophosphoethanolamine, n-C16:1) (periplasm)
   1-Acyl-sn-glycero-3-phosphoethanolamine (n-C16:1) + H2O => Sn-Glycero-3-phosphoethanolamine + H+ + Hexadecenoate (n-C16:1)  (periplasm)
   Genes: k141_265_14

146. CDP-Diacylglycerol pyrophostatase (n-C14:0), EC 3.6.1.26
   CDP-1,2-ditetradecanoylglycerol + H2O => CMP + 2 H+ + 1,2-ditetradecanoyl-sn-glycerol 3-phosphate  (cytosol)
   Genes: k141_7_20

147. CDP-diacylglycerol synthetase (n-C14:0), EC 2.7.7.41
   CTP + H+ + 1,2-ditetradecanoyl-sn-glycerol 3-phosphate => CDP-1,2-ditetradecanoylglycerol + Diphosphate  (cytosol)
   Genes: k141_145_3 or k141_35_41

148. Phosphatidate phosphatase (n-C14:0)
   H2O + 1,2-ditetradecanoyl-sn-glycerol 3-phosphate => 1,2-Diacyl-sn-glycerol (ditetradecanoyl, n-C14:0) + Phosphate  (cytosol)
   Genes: k141_281_24

149. Diacylglycerol kinase (n-C14:0)
   1,2-Diacyl-sn-glycerol (ditetradecanoyl, n-C14:0) + ATP => ADP + H+ + 1,2-ditetradecanoyl-sn-glycerol 3-phosphate  (cytosol)
   Genes: k141_264_18

150. CDP-Diacylglycerol pyrophostatase (n-C16:0), EC 3.6.1.26
   CDP-1,2-dihexadecanoylglycerol + H2O => CMP + 2 H+ + 1,2-dihexadecanoyl-sn-glycerol 3-phosphate  (cytosol)
   Genes: k141_7_20

151. CDP-diacylglycerol synthetase (n-C16:0), EC 2.7.7.41
   CTP + H+ + 1,2-dihexadecanoyl-sn-glycerol 3-phosphate => CDP-1,2-dihexadecanoylglycerol + Diphosphate  (cytosol)
   Genes: k141_145_3 or k141_35_41

152. Phosphatidate phosphatase (n-C16:0), EC 3.1.3.4
   H2O + 1,2-dihexadecanoyl-sn-glycerol 3-phosphate => 1,2-Diacyl-sn-glycerol (dihexadecanoyl, n-C16:0) + Phosphate  (cytosol)
   Genes: k141_281_24

153. Diacylglycerol kinase (n-C16:0), EC 2.7.1.107
   1,2-Diacyl-sn-glycerol (dihexadecanoyl, n-C16:0) + ATP => ADP + H+ + 1,2-dihexadecanoyl-sn-glycerol 3-phosphate  (cytosol)
   Genes: k141_203_5 or k141_264_18

154. CDP-Diacylglycerol pyrophostatase (n-C18:0), EC 3.6.1.26
   CDP-1,2-dioctadecanoylglycerol + H2O => CMP + 2 H+ + 1,2-dioctadecanoyl-sn-glycerol 3-phosphate  (cytosol)
   Genes: k141_7_20

155. CDP-diacylglycerol synthetase (n-C18:0), EC 2.7.7.41
   CTP + H+ + 1,2-dioctadecanoyl-sn-glycerol 3-phosphate => CDP-1,2-dioctadecanoylglycerol + Diphosphate  (cytosol)
   Genes: k141_145_3 or k141_35_41

156. Phosphatidate phosphatase (n-C18:0)
   H2O + 1,2-dioctadecanoyl-sn-glycerol 3-phosphate => 1,2-Diacyl-sn-glycerol (dioctadecanoyl, n-C18:0) + Phosphate  (cytosol)
   Genes: k141_281_24

157. Diacylglycerol kinase (n-C18:0)
   1,2-Diacyl-sn-glycerol (dioctadecanoyl, n-C18:0) + ATP => ADP + H+ + 1,2-dioctadecanoyl-sn-glycerol 3-phosphate  (cytosol)
   Genes: k141_264_18

158. CDP-Diacylglycerol pyrophostatase (n-C18:1), EC 3.6.1.26
   CDP-1,2-dioctadec-11-enoylglycerol + H2O => CMP + 2 H+ + 1,2-dioctadec-11-enoyl-sn-glycerol 3-phosphate  (cytosol)
   Genes: k141_7_20

159. CDP-diacylglycerol synthetase (n-C18:1), EC 2.7.7.41
   CTP + H+ + 1,2-dioctadec-11-enoyl-sn-glycerol 3-phosphate => CDP-1,2-dioctadec-11-enoylglycerol + Diphosphate  (cytosol)
   Genes: k141_145_3 or k141_35_41

160. Phosphatidate phosphatase (n-C18:1)
   H2O + 1,2-dioctadec-11-enoyl-sn-glycerol 3-phosphate => 1,2-Diacyl-sn-glycerol (dioctadec-11-enoyl, n-C18:1) + Phosphate  (cytosol)
   Genes: k141_281_24

161. Diacylglycerol kinase (n-C18:1)
   1,2-Diacyl-sn-glycerol (dioctadec-11-enoyl, n-C18:1) + ATP => ADP + H+ + 1,2-dioctadec-11-enoyl-sn-glycerol 3-phosphate  (cytosol)
   Genes: k141_264_18

Genes: k141_300_38, k141_300_37, k141_245_55, k141_245_51, k141_258_2, k141_7_51, k141_48_20, k141_245_158, k141_7_20, k141_164_92, k141_197_11, k141_245_99, k141_264_18, k141_203_5, k141_145_3, k141_35_41, k141_264_17, k141_302_55, k141_220_83, k141_106_53, k141_220_107, k141_265_14, k141_99_57, k141_281_24, k141_225_29, k141_115_213, k141_99_53, k141_47_41, k141_303_66